One subsystem of Path2Models BMID000000141094, a genome-scale metabolic model of Burkholderia cepacia (strain J2315 / LMG 16656): 2 reactions and 7 genes.
The model assigns no subsystems; reactions are grouped by the KEGG pathway of their KEGG reaction, so a group may be only a fragment of its pathway. Arrows are two-way because the pipeline did not curate directions.

1. L-tyrosine:2-oxoglutarate aminotransferase, EC 2.6.1.1, 2.6.1.5, 2.6.1.57, 2.6.1.9
   2-oxoglutarate + L-tyrosine zwitterion <-> 3-(4-hydroxyphenyl)pyruvate + L-glutamate  (intracellular)
   Genes: BCAL0313 or BCAL0797 or BCAL2303 or BCAM1478

2. Prephenate:NAD+ oxidoreductase(decarboxylating), EC 1.3.1.12, 1.3.1.43, 1.3.1.52
   prephenate + NAD(+) <-> NADH(2-) + CO(2) + 3-(4-hydroxyphenyl)pyruvate  (intracellular)
   Genes: BCAL2953 or MetaCyc_GJI4_6528_MONOMER or MetaCyc_GJI4_3013_MONOMER

Genes: BCAL0313, BCAL0797, BCAL2303, BCAM1478, BCAL2953, MetaCyc_GJI4_6528_MONOMER, MetaCyc_GJI4_3013_MONOMER

Subsystem: Novobiocin biosynthesis